Cardiolipin Biosynthesis CL(14:0/18:2(9Z,12Z)/18:1(9Z)/16:0) (PW277342)

Organism: Mus musculus
Category: Metabolic
Propagated by homology from PW202841

Reactions among these elements:
1. Dihydroxyacetone phosphate + NADH => Glycerol 3-phosphate + NAD; enzyme: Glycerol-3-phosphate dehydrogenase [NAD(+)], cytoplasmic (Gpd1)
2. CDP-DG(14:0/18:2(9Z,12Z)) + Glycerol 3-phosphate => PGP(14:0/18:2(9Z,12Z)) + Cytidine monophosphate; enzyme: CDP-diacylglycerol--glycerol-3-phosphate 3-phosphatidyltransferase, mitochondrial
3. Tetradecanoyl-CoA  + Glycerol 3-phosphate => Coenzyme A + LysoPA(14:0/0:0); enzyme: Glycerol-3-phosphate acyltransferase (Gpam), glycerol-3-phosphate acyltransferase
4. LysoPA(14:0/0:0) + Linoleoyl-CoA => Coenzyme A + PA(14:0/18:2(9Z,12Z)); enzyme: 1-Acyl-sn-glycerol-3-phosphate acyltransferase epsilon

Proteins:
Glycerol-3-phosphate dehydrogenase [NAD(+)], cytoplasmic (Gpd1, P13707); Glycerol-3-phosphate dehydrogenase [NAD(+)], cytoplasmic (Gpd1, Q5DTS5); 1-Acyl-sn-glycerol-3-phosphate acyltransferase epsilon (Agpat5, Q9D1E8); 1-acyl-sn-glycerol-3-phosphate acyltransferase epsilon (Agpat5, Q8CGN6); Phosphatidate cytidylyltransferase 2 (Cds2, Q99L43); Phosphatidate cytidylyltransferase 2 (Cds2, Q6NSU1); CDP-diacylglycerol--glycerol-3-phosphate 3-phosphatidyltransferase, mitochondrial (Pgs1, Q8BHF7); CDP-diacylglycerol--glycerol-3-phosphate 3-phosphatidyltransferase, mitochondrial (Pgs1, Q8R4R7); Phosphatidylglycerophosphatase and protein-tyrosine phosphatase 1 (Ptpmt1, Q66GT5); Phosphatidylglycerophosphatase and protein-tyrosine phosphatase 1 (Ptpmt1, Q9D622); Glycerol-3-phosphate acyltransferase; Cardiolipin synthase

Genes in the diagram:
Gpam, Crls1

Metabolites:
CDP-DG(14:0/18:2(9Z,12Z)); CDP-DG(18:1(9Z)/16:0); Coenzyme A; Cytidine monophosphate; Cytidine triphosphate; Dihydroxyacetone phosphate; Glycerol 3-phosphate; Hydrogen Ion; Linoleoyl-CoA; LysoPA(14:0/0:0); NAD; NADH; PA(14:0/18:2(9Z,12Z)); PG(16:0/16:0); PGP(14:0/18:2(9Z,12Z)); Phosphate; Pyrophosphate; Tetradecanoyl-CoA ; Water

Description:
Cardiolipin (CL) is an important component of the inner mitochondrial membrane where it constitutes about 20% of the total lipid composition. It is essential for the optimal function of numerous enzymes that are involved in mitochondrial energy metabolism (Wikipedia). Cardiolipin biosynthesis occurs mainly in the mitochondria, but there also exists an alternative synthesis route for CDP-diacylglycerol that takes place in the endoplasmic reticulum. This second route may supplement this pathway. All membrane-localized enzymes are coloured dark green in the image. First, dihydroxyacetone phosphate (or glycerone phosphate) from glycolysis is used by the cytosolic enzyme glycerol-3-phosphate dehydrogenase [NAD(+)] to synthesize sn-glycerol 3-phosphate. Second, the mitochondrial outer membrane enzyme glycerol-3-phosphate acyltransferase esterifies an acyl-group to the sn-1 position of sn-glycerol 3-phosphate to form 1-acyl-sn-glycerol 3-phosphate (lysophosphatidic acid or LPA). Third, the enzyme 1-acyl-sn-glycerol-3-phosphate acyltransferase converts LPA into phosphatidic acid (PA or 1,2-diacyl-sn-glycerol 3-phosphate) by esterifying an acyl-group to the sn-2 position of the glycerol backbone. PA is then transferred to the inner mitochondrial membrane to continue cardiolipin synthesis. Fourth, magnesium-dependent phosphatidate cytidylyltransferase catalyzes the conversion of PA into CDP-diacylglycerol. Fifth, CDP-diacylglycerol--glycerol-3-phosphate 3-phosphatidyltransferase synthesizes phosphatidylglycerophosphate (PGP). Sixth, phosphatidylglycerophosphatase and protein-tyrosine phosphatase dephosphorylates PGP to form phosphatidylglycerol (PG). Last, cardiolipin synthase catalyzes the synthesis of cardiolipin by transferring a phosphatidyl group from a second CDP-diacylglycerol to PG. It requires a divalent metal cation cofactor.